SGB_021 (petemeng/metagenomics-best-practices): 4-nitrophenol degradation I
Organism: an organism or community that the file does not name
4 reactions and 3 genes.

reaction | equation | compartment | EC | gene rule | PMID
rxn03551_c0: 4-Hydroxymuconic-semialdehyde:NAD+ oxidoreductase | H2O + NAD + 4-Hydroxymuconic semialdehyde → 2 H+ + NADH + Maleylacetate | cytosol | 1.2.1.61 | SGB_021__k141_1197_15 or SGB_021__k141_40548_2 or SGB_021__k141_45155_50 | -
rxn02141_c0: 3-oxoadipate:NAD+ oxidoreductase | H+ + NADH + Maleylacetate → NAD + 3-Oxoadipate | cytosol | 1.3.1.32 | SGB_021__k141_1197_15 or SGB_021__k141_40548_2 or SGB_021__k141_45155_50 | -
rxn02142_c0: 3-oxoadipate:NADP+ oxidoreductase | H+ + NADPH + Maleylacetate → NADP + 3-Oxoadipate | cytosol | 1.3.1.32 | SGB_021__k141_1197_15 or SGB_021__k141_40548_2 or SGB_021__k141_45155_50 | -
rxn16086_c0: maleylacetate reductase | H+ + NADH + 5-Methylmaleylacetate → NAD + 2-Methyl-3-oxoadipate | cytosol | 1.3.1.32 | SGB_021__k141_1197_15 or SGB_021__k141_40548_2 or SGB_021__k141_45155_50 | -